One subsystem of bin24.fa_assembly.RAST.mdl (vicru93/Community-scale-metabolic-modelling-in-AD), a genome-scale metabolic model of an organism or community that the file does not name: 16 reactions and 26 genes.
The model file names no subsystems; reactions are grouped by the subsystem or pathway that their identifiers have in BiGG, VMH, KEGG or MetaCyc, so a group may be only a fragment of its pathway.

1. UTP:D-Tagatose 6-phosphate 1-phosphotransferase, EC 2.7.1.11
   UTP + D-Tagatose 6-phosphate => UDP + H+ + D-Tagatose 1,6-biphosphate  (cytosol)
   Genes: bin24.fa_assembly.RAST.CDS.1811 and bin24.fa_assembly.RAST.CDS.1811_mRNA

2. ATP:D-tagatose-6-phosphate 1-phosphotransferase, EC 2.7.1.56, 2.7.1.144, 2.7.1.11
   ATP + D-Tagatose 6-phosphate <=> ADP + H+ + D-Tagatose 1,6-biphosphate  (cytosol)
   Genes: bin24.fa_assembly.RAST.CDS.1811 and bin24.fa_assembly.RAST.CDS.1811_mRNA

3. ITP:D-Tagatose 6-phosphate 1-phosphotransferase, EC 2.7.1.11
   ITP + D-Tagatose 6-phosphate <=> H+ + IDP + D-Tagatose 1,6-biphosphate  (cytosol)
   Genes: bin24.fa_assembly.RAST.CDS.1811 and bin24.fa_assembly.RAST.CDS.1811_mRNA

4. 3-O-alpha-D-Galactosyl-1D-myo-inositol galactohydrolase, EC 3.2.1.22
   H2O + Galactinol <=> Galactose + L-Inositol  (cytosol)
   Genes: bin24.fa_assembly.RAST.CDS.1776_mRNA and bin24.fa_assembly.RAST.CDS.2228 and bin24.fa_assembly.RAST.CDS.1776 and bin24.fa_assembly.RAST.CDS.2228_mRNA

5. Epimelibiose galactohydrolase, EC 3.2.1.22
   H2O + Epimelibiose <=> Galactose + D-Mannose  (cytosol)
   Genes: bin24.fa_assembly.RAST.CDS.1776_mRNA and bin24.fa_assembly.RAST.CDS.2228 and bin24.fa_assembly.RAST.CDS.1776 and bin24.fa_assembly.RAST.CDS.2228_mRNA

6. melibiose galactohydrolase, EC 3.2.1.22
   H2O + Melibiose <=> D-Glucose + Galactose  (cytosol)
   Genes: bin24.fa_assembly.RAST.CDS.1776_mRNA and bin24.fa_assembly.RAST.CDS.2228 and bin24.fa_assembly.RAST.CDS.1776 and bin24.fa_assembly.RAST.CDS.2228_mRNA

7. Galactosylglycerol galactohydrolase, EC 3.2.1.22
   H2O + Galactosylglycerol <=> Glycerol + Galactose  (cytosol)
   Genes: bin24.fa_assembly.RAST.CDS.1776_mRNA and bin24.fa_assembly.RAST.CDS.2228 and bin24.fa_assembly.RAST.CDS.1776 and bin24.fa_assembly.RAST.CDS.2228_mRNA

8. ATP:D-galactose 1-phosphotransferase, EC 2.7.1.6
   ATP + Galactose => ADP + H+ + D-Galactose 1-phosphate  (cytosol)
   Genes: bin24.fa_assembly.RAST.CDS.155 and bin24.fa_assembly.RAST.CDS.155_mRNA

9. ATP:D-galactose 1-phosphotransferase, EC 2.7.1.6
   ATP + alpha-D-Galactose <=> ADP + H+ + D-Galactose 1-phosphate  (cytosol)
   Genes: bin24.fa_assembly.RAST.CDS.155 and bin24.fa_assembly.RAST.CDS.155_mRNA

10. Melibiitol galactohydrolase, EC 3.2.1.22
   H2O + Melibiitol <=> Galactose + Sorbitol  (cytosol)
   Genes: bin24.fa_assembly.RAST.CDS.1776_mRNA and bin24.fa_assembly.RAST.CDS.2228 and bin24.fa_assembly.RAST.CDS.1776 and bin24.fa_assembly.RAST.CDS.2228_mRNA

11. Lactose galactohydrolase, EC 3.2.1.108, 3.2.1.23
   H2O + LACT <=> Galactose + ALPHA-D-GLUCOSE  (cytosol)
   Genes: bin24.fa_assembly.RAST.CDS.1607_mRNA and bin24.fa_assembly.RAST.CDS.2273 and bin24.fa_assembly.RAST.CDS.1822 and bin24.fa_assembly.RAST.CDS.1822_mRNA and bin24.fa_assembly.RAST.CDS.2273_mRNA and bin24.fa_assembly.RAST.CDS.1607

12. CTP:D-Tagatose 6-phosphate 1-phosphotransferase, EC 2.7.1.11
   CTP + D-Tagatose 6-phosphate => H+ + CDP + D-Tagatose 1,6-biphosphate  (cytosol)
   Genes: bin24.fa_assembly.RAST.CDS.1811 and bin24.fa_assembly.RAST.CDS.1811_mRNA

13. UDPglucose 4-epimerase, EC 5.1.3.2
   UDP-glucose <=> UDP-galactose  (cytosol)
   Genes: bin24.fa_assembly.RAST.CDS.1489_mRNA and bin24.fa_assembly.RAST.CDS.884_mRNA and bin24.fa_assembly.RAST.CDS.884 and bin24.fa_assembly.RAST.CDS.2499_mRNA and bin24.fa_assembly.RAST.CDS.1280 and bin24.fa_assembly.RAST.CDS.445_mRNA and bin24.fa_assembly.RAST.CDS.445 and bin24.fa_assembly.RAST.CDS.1489 and bin24.fa_assembly.RAST.CDS.2499 and bin24.fa_assembly.RAST.CDS.358 and bin24.fa_assembly.RAST.CDS.358_mRNA and bin24.fa_assembly.RAST.CDS.1280_mRNA

14. a-galactosidase (stachyose), EC 3.2.1.22
   H2O + Stachyose => Galactose + Melitose  (cytosol)
   Genes: bin24.fa_assembly.RAST.CDS.1776_mRNA and bin24.fa_assembly.RAST.CDS.2228 and bin24.fa_assembly.RAST.CDS.1776 and bin24.fa_assembly.RAST.CDS.2228_mRNA

15. Raffinose galactohydrolase, EC 3.2.1.22
   H2O + Melitose => Sucrose + Galactose  (cytosol)
   Genes: bin24.fa_assembly.RAST.CDS.1776_mRNA and bin24.fa_assembly.RAST.CDS.2228 and bin24.fa_assembly.RAST.CDS.1776 and bin24.fa_assembly.RAST.CDS.2228_mRNA

16. rxn03838, EC 3.2.1.22
   H2O + Manninotriose => Galactose + Melibiose  (cytosol)
   Genes: bin24.fa_assembly.RAST.CDS.1776_mRNA and bin24.fa_assembly.RAST.CDS.2228 and bin24.fa_assembly.RAST.CDS.1776 and bin24.fa_assembly.RAST.CDS.2228_mRNA

Subsystem: Galactose metabolism